Pathway: Metabolic pathways - Numida meleagris (helmeted guineafowl) (part 12 of 13)
KEGG pathway nmel01100
Organism: Numida meleagris (helmeted guineafowl) (Eukaryotes > Animals > Birds > Galliformes)
The steps and any description are KEGG's general ones. This genome's genes are matched to them by orthology.

## Further reactions
* Deoxyuridine <=> dUMP. dUMP + H2O <=> Deoxyuridine + Orthophosphate (R02102, EC 3.1.3.5, 3.1.3.89). Catalysed by 5'-nucleotidase: NT5C1A, 110396191, NT5C2, 110401769, NT5M, NT5C; 5'-deoxynucleotidase: HDDC2; 5'-nucleotidase: NT5E.
* Deoxyuridine <=> Uracil. Deoxyuridine + Orthophosphate <=> Uracil + 2-Deoxy-D-ribose 1-phosphate (R02484, EC 2.4.2.3, 2.4.2.4, 2.4.2.1). Catalysed by uridine phosphorylase: UPP1, UPP2; thymidine phosphorylase: TYMP; purine-nucleoside phosphorylase: PNP.
* (R)-Lactaldehyde <=> Methylglyoxal. (R)-Lactaldehyde + NAD+ <=> Methylglyoxal + NADH + H+ (R02527, EC 1.1.1.79). Catalysed by glyoxylate/hydroxypyruvate reductase: GRHPR.
* (R)-S-Lactoylglutathione <=> Methylglyoxal. (R)-S-Lactoylglutathione <=> Glutathione + Methylglyoxal (R02530, EC 4.4.1.5). Catalysed by lactoylglutathione lyase: GLO1 (110395283).
* Prostaglandin F2alpha <=> Prostaglandin E2. Prostaglandin F2alpha + NADP+ <=> Prostaglandin E2 + NADPH + H+ (R02581, EC 1.1.1.184, 1.1.1.189). Catalysed by carbonyl reductase 1: 110402739.
* Prostaglandin E2 <=> Prostaglandin H2. Prostaglandin H2 <=> Prostaglandin E2 (R02265, EC 5.3.99.3). Catalysed by microsomal prostaglandin-E synthase 2: PTGES2 (110407090); microsomal prostaglandin-E synthase 1: PTGES (110407036); cytosolic prostaglandin-E synthase: PTGES3 (110389212).
* N-Trimethyl-2-aminoethylphosphonate <=> CMP-N-trimethyl-2-aminoethylphosphonate. CTP + N-Trimethyl-2-aminoethylphosphonate <=> Diphosphate + CMP-N-trimethyl-2-aminoethylphosphonate (R02590, EC 2.7.7.15). Catalysed by choline-phosphate cytidylyltransferase: PCYT1A, PCYT1B.
* CMP-N-trimethyl-2-aminoethylphosphonate <=> Diacylglyceryl-N-trimethyl-2-aminoethylphosphonate. CMP-N-trimethyl-2-aminoethylphosphonate + 1,2-Diacyl-sn-glycerol <=> CMP + Diacylglyceryl-N-trimethyl-2-aminoethylphosphonate (R04922, EC 2.7.8.2). Catalysed by diacylglycerol cholinephosphotransferase: CHPT1; choline/ethanolamine phosphotransferase: CEPT1.
* beta-D-Fructose 2,6-bisphosphate <=> beta-D-Fructose 6-phosphate. beta-D-Fructose 2,6-bisphosphate + H2O <=> beta-D-Fructose 6-phosphate + Orthophosphate (R02731, EC 3.1.3.46). Catalysed by 6-phosphofructo-2-kinase / fructose-2,6-biphosphatase 3: PFKFB3 (110392241); fructose-2,6-bisphosphatase: TIGAR (110390656).
* beta-D-Fructose 6-phosphate <=> alpha-D-Glucose 6-phosphate. alpha-D-Glucose 6-phosphate <=> beta-D-Fructose 6-phosphate (R02740, EC 5.3.1.9). Catalysed by glucose-6-phosphate isomerase: GPI.
* 2-Deoxy-D-ribose 1-phosphate <=> 2-Deoxy-D-ribose 5-phosphate (R02749, EC 5.4.2.7). Catalysed by phosphoglucomutase / phosphopentomutase: PGM2.
* 2-Deoxy-D-ribose 5-phosphate <=> D-Glyceraldehyde 3-phosphate. 2-Deoxy-D-ribose 5-phosphate <=> D-Glyceraldehyde 3-phosphate + Acetaldehyde (R01066, EC 4.1.2.4). Catalysed by deoxyribose-phosphate aldolase: DERA (110395830).
* 2-Deoxy-D-ribose 5-phosphate <=> Deoxyribose. 2-Deoxy-D-ribose 5-phosphate + ADP <=> Deoxyribose + ATP (R02750, EC 2.7.1.15). Catalysed by ribokinase: RBKS.
* 3-Oxoacyl-[acyl-carrier protein] <=> (3R)-3-Hydroxyacyl-[acyl-carrier protein]. (3R)-3-Hydroxyacyl-[acyl-carrier protein] + NADP+ <=> 3-Oxoacyl-[acyl-carrier protein] + NADPH + H+ (R02767, EC 1.1.1.-). Catalysed by carbonyl reductase 4 / 3-oxoacyl-[acyl-carrier protein] reductase beta subunit: CBR4.
* (3R)-3-Hydroxyacyl-[acyl-carrier protein] <=> trans-2,3-Dehydroacyl-[acyl-carrier protein]. (3R)-3-Hydroxyacyl-[acyl-carrier protein] <=> trans-2,3-Dehydroacyl-[acyl-carrier protein] + H2O (R10208, EC 4.2.1.-). Catalysed by 3-hydroxyacyl-thioester dehydratase, animal type: 110404841.
* P1,P4-Bis(5'-xanthosyl) tetraphosphate <=> XTP. P1,P4-Bis(5'-xanthosyl) tetraphosphate + H2O <=> XTP + Xanthosine 5'-phosphate (R02805, EC 3.6.1.17). Catalysed by bis(5'-nucleosidyl)-tetraphosphatase: NUDT2.
* XTP <=> Xanthosine 5'-phosphate. XTP + H2O <=> Xanthosine 5'-phosphate + Diphosphate (R02720, EC 3.6.1.66). Catalysed by XTP/dITP diphosphohydrolase: ITPA.
* 21-Deoxycortisol <=> Cortisol. 21-Deoxycortisol + [Reduced NADPH---hemoprotein reductase] + Oxygen <=> Cortisol + [Oxidized NADPH---hemoprotein reductase] + H2O (R02838, EC 1.14.14.16). Catalysed by steroid 21-monooxygenase: 110406665.
* 5-Hydroxyindoleacetaldehyde <=> Serotonin. Serotonin + H2O + Oxygen <=> 5-Hydroxyindoleacetaldehyde + Ammonia + Hydrogen peroxide (R02908, EC 1.4.3.4). Catalysed by monoamine oxidase: 110403719, 110403733.
* Pantetheine <=> Pantetheine 4'-phosphate. ATP + Pantetheine <=> ADP + Pantetheine 4'-phosphate (R02971, EC 2.7.1.33). Catalysed by type II pantothenate kinase: PANK2, PANK1, PANK3.
* Pantetheine <=> Pantothenate. Pantetheine + H2O <=> Pantothenate + Cysteamine (R02973, EC 3.5.1.92). Catalysed by pantetheine hydrolase: 110396026.
* Leukotriene B4 <=> Leukotriene A4. Leukotriene A4 + H2O <=> Leukotriene B4 (R03057, EC 3.3.2.6). Catalysed by leukotriene-A4 hydrolase: LTA4H (110396346).
* Leukotriene A4 <=> 5(S)-HPETE. 5(S)-HPETE <=> Leukotriene A4 + H2O (R03058, EC 1.13.11.34). Catalysed by arachidonate 5-lipoxygenase: ALOX5 (110399270).
* 5(S)-HPETE <=> Arachidonate. Arachidonate + Oxygen <=> 5(S)-HPETE (R01595, EC 1.13.11.34). Catalysed by arachidonate 5-lipoxygenase: ALOX5.
* 5(S)-HPETE <=> 5(S)-HETE. 2 Glutathione + 5(S)-HPETE <=> Glutathione disulfide + 5(S)-HETE + H2O (R07034, EC 1.11.1.12). Catalysed by phospholipid-hydroperoxide glutathione peroxidase: GPX4.
* Leukotriene C4 <=> Leukotriene A4. Leukotriene A4 + Glutathione <=> Leukotriene C4 (R03059, EC 4.4.1.20). Catalysed by leukotriene-C4 synthase: 110405439, 110405512.
* 3-Mercaptolactate <=> Mercaptopyruvate. 3-Mercaptolactate + NAD+ <=> Mercaptopyruvate + NADH + H+ (R03104, EC 1.1.1.27). Catalysed by L-lactate dehydrogenase: LDHB, 110401283.
* N-Formyl-L-aspartate <=> L-Aspartate. N-Formyl-L-aspartate + H2O <=> Formate + L-Aspartate (R00526, EC 3.5.1.15). Catalysed by aspartoacylase: ASPA.
* 4-Trimethylammoniobutanal <=> 4-Trimethylammoniobutanoate. 4-Trimethylammoniobutanal + NAD+ + H2O <=> 4-Trimethylammoniobutanoate + NADH + H+ (R03283, EC 1.2.1.3, 1.2.1.47). Catalysed by aldehyde dehydrogenase (NAD+): ALDH2, ALDH3A2; aldehyde dehydrogenase family 9 member A1: ALDH9A1; aldehyde dehydrogenase family 7 member A1: ALDH7A1.
* 4-Trimethylammoniobutanoate <=> Carnitine. 4-Trimethylammoniobutanoate + 2-Oxoglutarate + Oxygen <=> Carnitine + Succinate + CO2 (R02397, EC 1.14.11.1). Catalysed by gamma-butyrobetaine dioxygenase: BBOX1 (110401561).
* Pseudouridine <=> Pseudouridine 5'-phosphate. ATP + Pseudouridine <=> ADP + Pseudouridine 5'-phosphate (R03315, EC 2.7.1.83). Catalysed by pseudouridylate synthase / pseudouridine kinase: 110394391.
* D-myo-Inositol 1,3-bisphosphate <=> Inositol 1-phosphate. D-myo-Inositol 1,3-bisphosphate + H2O <=> Inositol 1-phosphate + Orthophosphate (R03330, EC 3.1.3.64). Catalysed by myotubularin: MTM1.
* Protein lysine <=> Procollagen 5-hydroxy-L-lysine. Protein lysine + 2-Oxoglutarate + Oxygen <=> Procollagen 5-hydroxy-L-lysine + Succinate + CO2 (R03376, EC 1.14.11.4). Catalysed by procollagen-lysine,2-oxoglutarate 5-dioxygenase 1: PLOD1 (110408536); procollagen-lysine,2-oxoglutarate 5-dioxygenase 2: PLOD2 (110398987).
* Procollagen 5-hydroxy-L-lysine <=> 5-(D-Galactosyloxy)-L-lysine-procollagen. UDP-alpha-D-galactose + Procollagen 5-hydroxy-L-lysine <=> UDP + 5-(D-Galactosyloxy)-L-lysine-procollagen (R03380, EC 2.4.1.50). Catalysed by collagen beta-1,O-galactosyltransferase: COLGALT1 (110391219), COLGALT2 (110402337).
* L-Hydroxylysine <=> 5-Phosphooxy-L-lysine. GTP + L-Hydroxylysine <=> GDP + 5-Phosphooxy-L-lysine (R03378, EC 2.7.1.81). Catalysed by hydroxylysine kinase: HYKK (110403550).
* 5-Phosphooxy-L-lysine <=> L-2-Aminoadipate 6-semialdehyde. 5-Phosphooxy-L-lysine + H2O <=> L-2-Aminoadipate 6-semialdehyde + Ammonia + Orthophosphate (R10270, EC 4.2.3.134). Catalysed by 5-phosphonooxy-L-lysine phospho-lyase: PHYKPL (110405158).
* 1-(1-Alkenyl)-sn-glycero-3-phosphoethanolamine <=> sn-Glycero-3-phosphoethanolamine. 1-(1-Alkenyl)-sn-glycero-3-phosphoethanolamine + H2O <=> Aldehyde + sn-Glycero-3-phosphoethanolamine (R03415, EC 3.3.2.2). Catalysed by alkenylglycerophosphocholine hydrolase: TMEM86A (110401203).
* N6,N6,N6-Trimethyl-L-lysine <=> (3S)-3-Hydroxy-N6,N6,N6-trimethyl-L-lysine. N6,N6,N6-Trimethyl-L-lysine + 2-Oxoglutarate + Oxygen <=> (3S)-3-Hydroxy-N6,N6,N6-trimethyl-L-lysine + Succinate + CO2 (R03451, EC 1.14.11.8). Catalysed by trimethyllysine dioxygenase: TMLHE (110403216).
* 1D-myo-Inositol 3,4,5,6-tetrakisphosphate <=> 1D-myo-Inositol 1,3,4,5,6-pentakisphosphate. ATP + 1D-myo-Inositol 3,4,5,6-tetrakisphosphate <=> ADP + 1D-myo-Inositol 1,3,4,5,6-pentakisphosphate (R03479, EC 2.7.1.134). Catalysed by inositol-1,3,4-trisphosphate 5/6-kinase / inositol-tetrakisphosphate 1-kinase: ITPK1.
* Phylloquinone <=> Vitamin K1 epoxide. Phylloquinone + Oxidized dithiothreitol + H2O <=> Vitamin K1 epoxide + Dithiothreitol (R03511, EC 1.17.4.4). Catalysed by vitamin-K-epoxide reductase (warfarin-sensitive): 110391899, VKORC1L1 (110407843).
* Vitamin K1 epoxide <=> Phylloquinol. Gla protein + Vitamin K1 epoxide + H2O <=> Gla protein precursor + Phylloquinol + CO2 + Oxygen (R05144, EC 4.1.1.90). Catalysed by vitamin K-dependent gamma-carboxylase: GGCX (110387173).
* 2-Hydroxyglutarate <=> 2-Oxoglutarate. 2-Hydroxyglutarate + FAD <=> 2-Oxoglutarate + FADH2 (R03534, EC 1.1.99.2). Catalysed by 2-hydroxyglutarate dehydrogenase: L2HGDH (110401965).
* Carbamate <=> Carbamoyl phosphate. ATP + Carbamate <=> ADP + Carbamoyl phosphate (R01395, EC 6.3.5.5). Catalysed by carbamoyl-phosphate synthase / aspartate carbamoyltransferase / dihydroorotase: CAD.
* L-Selenocysteine <=> L-Alanine + Hydrogen selenide. L-Selenocysteine + Reduced acceptor <=> Hydrogen selenide + L-Alanine + Acceptor (R03599, EC 4.4.1.16). Catalysed by selenocysteine lyase: SCLY (110398232).
* Hydrogen selenide <=> Selenophosphoric acid. ATP + Hydrogen selenide + H2O <=> AMP + Selenophosphoric acid + Orthophosphate (R03595, EC 2.7.9.3). Catalysed by selenide, water dikinase: SEPHS2 (110391831), SEPHS1 (110392270).
* Selenophosphoric acid <=> L-Selenocysteinyl-tRNA(Sec). O-Phosphoseryl-tRNA(Sec) + Selenophosphoric acid + H2O <=> L-Selenocysteinyl-tRNA(Sec) + 2 Orthophosphate (R08224, EC 2.9.1.2). Catalysed by O-phospho-L-seryl-tRNASec:L-selenocysteinyl-tRNA synthase: SEPSECS (110397540).
* Linoleate <=> Phosphatidylcholine. Phosphatidylcholine + H2O <=> 1-Acyl-sn-glycero-3-phosphocholine + Linoleate (R07064, EC 3.1.1.4). Catalysed by secretory phospholipase A2: 110386986, 110386987, PLA2G12A, 110399689, PLA2G12B, PLA2G10, PLA2G3, 110406422, 110406423, PROCA1, 110408501, 110408502; phospholipase B1, membrane-associated: PLB1; cytosolic phospholipase A2: 110401265, 110401489, 110401490, 110401665, 110401676, 110401864, 110401865, PLA2G4F, 110401872, PLA2G4A; calcium-independent phospholipase A2: PLA2G6.
* Glutaminyl-tRNA <=> L-Glutamine. ATP + L-Glutamine + tRNA(Gln) <=> AMP + Diphosphate + Glutaminyl-tRNA (R03652, EC 6.1.1.18). Catalysed by glutaminyl-tRNA synthetase: QARS1 (110405070).
* L-Dopachrome <=> 5,6-Dihydroxyindole-2-carboxylate (R03673, EC 5.3.3.12). Catalysed by dopachrome tautomerase: DCT (110392912).
* 5,6-Dihydroxyindole-2-carboxylate <=> 5,6-Indolequinone-2-carboxylic acid. 2 5,6-Dihydroxyindole-2-carboxylate + Oxygen <=> 2 5,6-Indolequinone-2-carboxylic acid + 2 H2O (R08965, EC 1.14.18.-). Catalysed by tyrosinase-related protein 1: TYRP1 (110390048).
* 5,6-Dihydroxyindole <=> Indole-5,6-quinone. 2 5,6-Dihydroxyindole + Oxygen <=> 2 Indole-5,6-quinone + 2 H2O (R04884, EC 1.14.18.1). Catalysed by tyrosinase: TYR.
* Aminoacetone <=> Methylglyoxal. Aminoacetone + H2O + Oxygen <=> Methylglyoxal + Ammonia + Hydrogen peroxide (R02529, EC 1.4.3.21, 1.4.3.4). Catalysed by monoamine oxidase: 110403719, 110403733; primary-amine oxidase: 110388556.
* Linoleoyl-CoA <=> gamma-Linolenoyl-CoA. Linoleoyl-CoA + 2 Ferrocytochrome b5 + Oxygen + 2 H+ <=> gamma-Linolenoyl-CoA + 2 Ferricytochrome b5 + 2 H2O (R03814, EC 1.14.19.3). Catalysed by acyl-CoA 6-desaturase (Delta-6 desaturase): FADS2 (110400735).
* Phylloquinone <=> Phylloquinol. Phylloquinone + NADH + H+ <=> Phylloquinol + NAD+ (R03816, EC 1.6.5.2). Catalysed by NAD(P)H dehydrogenase (quinone): NQO1.
* Tryparedoxin <=> Tryparedoxin disulfide. 2'-Deoxyribonucleoside diphosphate + Tryparedoxin disulfide + H2O <=> Ribonucleoside diphosphate + Tryparedoxin (R08363, EC 1.17.4.1). Catalysed by ribonucleoside-diphosphate reductase subunit M1: RRM1; ribonucleoside-diphosphate reductase subunit M2: RRM2B, RRM2.
* Protein lysine <=> Protein N6-methyl-L-lysine. Protein lysine + S-Adenosyl-L-methionine <=> Protein N6-methyl-L-lysine + S-Adenosyl-L-homocysteine (R03875, EC 2.1.1.354, 2.1.1.355, 2.1.1.356, 2.1.1.357, 2.1.1.359, 2.1.1.360, 2.1.1.361, 2.1.1.364, 2.1.1.367, 2.1.1.370, 2.1.1.371, 2.1.1.60). Catalysed by [histone H3]-lysine9 N-methyltransferase (ecotropic virus integration site 1 protein): MECOM (110398567); [histone H3]-lysine4 N-trimethyltransferase ASH1L: ASH1L (110387902); [histone H3]-lysine4 N-trimethyltransferase MLL1: KMT2A (110387546); [histone H3]-lysine4 N-trimethyltransferase MLL2: KMT2D (110389135); [histone H3]-lysine4 N-trimethyltransferase MLL3: KMT2C (110393789); [histone H3]-lysine4 N-trimethyltransferase MLL5: KMT2E (110392363); [histone H3]-lysine9 N-trimethyltransferase SUV39H: SUV39H1 (110391539), SUV39H2 (110392282); [histone H3]-lysine9 N-trimethyltransferase EHMT: EHMT1 (110406734); [histone H3]-lysine4 N-trimethyltransferase SETD1: SETD1B (110406578); [histone H3]-lysine36 N-trimethyltransferase: SETD2 (110393293); [histone H3]-lysine36 N-dimethyltransferase NSD2: NSD2 (110397470); [histone H3]-lysine4 N-dimethyltransferase / [histone H3]-lysine27 N-dimethyltransferase: NSD3 (110387045); [histone H3]-lysine4/36 N-trimethyltransferase SMYD: SMYD3 (110395863), SMYD2 (110396134), SMYD1 (110398544); [histone H3]-lysine79 N-trimethyltransferase: DOT1L (110388996); [histone H4]-lysine20 N-methyltransferase SETD8: KMT5A (110406291); [histone H3]-lysine27 N-trimethyltransferase EZH2: EZH2 (110390789); [histone H3]-lysine4 N-methyltransferase: SETD7 (110397503); [histone H3]-lysine9 N-trimethyltransferase PRDM2: PRDM2 (110408674); [histone H3]-lysine36 N-dimethyltransferase SETMAR: 110404782; [histone H3]-lysine36 N-dimethyltransferase NSD1: NSD1 (110405534); [histone H3]-lysine27 N-trimethyltransferase EZH1: EZH1 (110388515); [histone H3]-lysine9 N-trimethyltransferase SETDB2: 110402348; calmodulin-lysine N-methyltransferase: CAMKMT (110396866); [histone H4]-lysine20 N-methyltransferase PRDM6: PRDM6 (110390181); [histone H3]-lysine9 N-methyltransferase: PRDM16 (110408633).
* Protein N6-methyl-L-lysine <=> Protein N6,N6-dimethyl-L-lysine. S-Adenosyl-L-methionine + Protein N6-methyl-L-lysine <=> S-Adenosyl-L-homocysteine + Protein N6,N6-dimethyl-L-lysine (R04866, EC 2.1.1.354, 2.1.1.355, 2.1.1.356, 2.1.1.357, 2.1.1.359, 2.1.1.360, 2.1.1.362, 2.1.1.370, 2.1.1.371, 2.1.1.60). Catalysed by [histone H3]-lysine4 N-trimethyltransferase ASH1L: ASH1L; [histone H3]-lysine4 N-trimethyltransferase MLL1: KMT2A; [histone H3]-lysine4 N-trimethyltransferase MLL2: KMT2D; [histone H3]-lysine4 N-trimethyltransferase MLL3: KMT2C; [histone H3]-lysine4 N-trimethyltransferase MLL5: KMT2E; [histone H3]-lysine9 N-trimethyltransferase SUV39H: SUV39H1, SUV39H2; [histone H3]-lysine9 N-trimethyltransferase EHMT: EHMT1; [histone H3]-lysine4 N-trimethyltransferase SETD1: SETD1B; [histone H3]-lysine36 N-trimethyltransferase: SETD2; [histone H3]-lysine36 N-dimethyltransferase NSD2: NSD2; [histone H3]-lysine4 N-dimethyltransferase / [histone H3]-lysine27 N-dimethyltransferase: NSD3; [histone H3]-lysine4/36 N-trimethyltransferase SMYD: SMYD3, SMYD2, SMYD1; [histone H3]-lysine79 N-trimethyltransferase: DOT1L; [histone H4]-N-methyl-L-lysine20 N-methyltransferase: KMT5C (110391343), KMT5B (110401096); [histone H3]-lysine27 N-trimethyltransferase EZH2: EZH2; [histone H3]-lysine9 N-trimethyltransferase PRDM2: PRDM2; [histone H3]-lysine36 N-dimethyltransferase SETMAR: 110404782; [histone H3]-lysine36 N-dimethyltransferase NSD1: NSD1; [histone H3]-lysine27 N-trimethyltransferase EZH1: EZH1; [histone H3]-lysine9 N-trimethyltransferase SETDB2: 110402348; calmodulin-lysine N-methyltransferase: CAMKMT.
* Protein N6,N6-dimethyl-L-lysine <=> Protein N6,N6,N6-trimethyl-L-lysine. S-Adenosyl-L-methionine + Protein N6,N6-dimethyl-L-lysine <=> S-Adenosyl-L-homocysteine + Protein N6,N6,N6-trimethyl-L-lysine (R04867, EC 2.1.1.354, 2.1.1.355, 2.1.1.356, 2.1.1.359, 2.1.1.360, 2.1.1.366, 2.1.1.60). Catalysed by [histone H3]-lysine4 N-trimethyltransferase ASH1L: ASH1L; [histone H3]-lysine4 N-trimethyltransferase MLL1: KMT2A; [histone H3]-lysine4 N-trimethyltransferase MLL2: KMT2D; [histone H3]-lysine4 N-trimethyltransferase MLL3: KMT2C; [histone H3]-lysine4 N-trimethyltransferase MLL5: KMT2E; [histone H3]-lysine9 N-trimethyltransferase SUV39H: SUV39H1, SUV39H2; [histone H3]-lysine9 N-trimethyltransferase EHMT: EHMT1; [histone H3]-N6,N6-dimethyl-lysine9 N-methyltransferase: SETDB1 (110387900); [histone H3]-lysine4 N-trimethyltransferase SETD1: SETD1B; [histone H3]-lysine36 N-trimethyltransferase: SETD2; [histone H3]-lysine36 N-dimethyltransferase NSD2: NSD2; [histone H3]-lysine4 N-dimethyltransferase / [histone H3]-lysine27 N-dimethyltransferase: NSD3; [histone H3]-lysine4/36 N-trimethyltransferase SMYD: SMYD3, SMYD2, SMYD1; [histone H3]-lysine79 N-trimethyltransferase: DOT1L; [histone H3]-lysine27 N-trimethyltransferase EZH2: EZH2; [histone H3]-lysine9 N-trimethyltransferase PRDM2: PRDM2; [histone H3]-lysine36 N-dimethyltransferase NSD1: NSD1; [histone H3]-lysine27 N-trimethyltransferase EZH1: EZH1; [histone H3]-lysine9 N-trimethyltransferase SETDB2: 110402348; calmodulin-lysine N-methyltransferase: CAMKMT.
* Glutaminyl-tRNA <=> L-Glutamyl-tRNA(Gln). Glutaminyl-tRNA + L-Glutamate + Orthophosphate + ADP <=> L-Glutamyl-tRNA(Gln) + L-Glutamine + ATP + H2O (R03905, EC 6.3.5.7). Catalysed by aspartyl-tRNA(Asn)/glutamyl-tRNA(Gln) amidotransferase subunit A: QRSL1 (110395378); aspartyl-tRNA(Asn)/glutamyl-tRNA(Gln) amidotransferase subunit B: GATB (110397372); aspartyl-tRNA(Asn)/glutamyl-tRNA(Gln) amidotransferase subunit C: GATC (110406352).
* Chondroitin <=> Dermatan (R04104, EC 5.1.3.19). Catalysed by chondroitin-glucuronate 5-epimerase: DSEL (110394100), DSE (110395471).
* 3-Hydroxyisovaleryl-CoA <=> 3-Methylcrotonyl-CoA. 3-Hydroxyisovaleryl-CoA <=> 3-Methylcrotonyl-CoA + H2O (R04137, EC 4.2.1.17). Catalysed by enoyl-CoA hydratase: ECHS1; enoyl-CoA hydratase / 3-hydroxyacyl-CoA dehydrogenase / 3,2-trans-enoyl-CoA isomerase: EHHADH; enoyl-CoA hydratase / long-chain 3-hydroxyacyl-CoA dehydrogenase: HADHA.
* 2-Acyl-1-alkyl-sn-glycero-3-phosphate <=> 1-Alkyl-2-acylglycerol. 2-Acyl-1-alkyl-sn-glycero-3-phosphate + H2O <=> 1-Alkyl-2-acylglycerol + Orthophosphate (R04162, EC 3.1.3.4). Catalysed by phospholipid phosphatase: PLPP2, PLPP1, PLPP3.
* Globoside <=> alpha-D-Galactosyl-(1->4)-beta-D-galactosyl-(1->4)-beta-D-glucosyl-(1<->1)-ceramide. alpha-D-Galactosyl-(1->4)-beta-D-galactosyl-(1->4)-beta-D-glucosyl-(1<->1)-ceramide + N-Acetyl-D-galactosamine <=> Globoside + H2O (R04184, EC 3.2.1.52). Catalysed by hexosaminidase: HEXB, HEXA.
* alpha-D-Galactosyl-(1->4)-beta-D-galactosyl-(1->4)-beta-D-glucosyl-(1<->1)-ceramide <=> Lactosylceramide. alpha-D-Galactosyl-(1->4)-beta-D-galactosyl-(1->4)-beta-D-glucosyl-(1<->1)-ceramide + H2O <=> D-Galactose + Lactosylceramide (R03618, EC 3.2.1.22). Catalysed by alpha-galactosidase: GLA.
* (2S,3S)-3-Hydroxy-2-methylbutanoyl-CoA <=> 2-Methylacetoacetyl-CoA. (2S,3S)-3-Hydroxy-2-methylbutanoyl-CoA + NAD+ <=> 2-Methylacetoacetyl-CoA + NADH + H+ (R04203, EC 1.1.1.178, 1.1.1.35). Catalysed by 3-hydroxyacyl-CoA dehydrogenase: HADH; enoyl-CoA hydratase / 3-hydroxyacyl-CoA dehydrogenase / 3,2-trans-enoyl-CoA isomerase: EHHADH; 3-hydroxyacyl-CoA dehydrogenase / 3-hydroxy-2-methylbutyryl-CoA dehydrogenase: HSD17B10 (110391433).
* (2S,3S)-3-Hydroxy-2-methylbutanoyl-CoA <=> 2-Methylbut-2-enoyl-CoA. (2S,3S)-3-Hydroxy-2-methylbutanoyl-CoA <=> 2-Methylbut-2-enoyl-CoA + H2O (R04204, EC 4.2.1.17). Catalysed by enoyl-CoA hydratase: ECHS1; enoyl-CoA hydratase / 3-hydroxyacyl-CoA dehydrogenase / 3,2-trans-enoyl-CoA isomerase: EHHADH; enoyl-CoA hydratase / long-chain 3-hydroxyacyl-CoA dehydrogenase: HADHA.
* 2-Methylbut-2-enoyl-CoA <=> (S)-2-Methylbutanoyl-CoA. (S)-2-Methylbutanoyl-CoA + Acceptor <=> 2-Methylbut-2-enoyl-CoA + Reduced acceptor (R03172, EC 1.3.8.1, 1.3.8.5, 1.3.8.7). Catalysed by butyryl-CoA dehydrogenase: ACADS; acyl-CoA dehydrogenase: ACADM; short-chain 2-methylacyl-CoA dehydrogenase: ACADSB.
* 2-Aminoethylphosphonate <=> CMP-2-aminoethylphosphonate. CTP + 2-Aminoethylphosphonate <=> Diphosphate + CMP-2-aminoethylphosphonate (R04247, EC 2.7.7.14). Catalysed by ethanolamine-phosphate cytidylyltransferase: PCYT2.
* CMP-2-aminoethylphosphonate <=> Diacylglyceryl-2-aminoethylphosphonate. CMP-2-aminoethylphosphonate + 1,2-Diacyl-sn-glycerol <=> CMP + Diacylglyceryl-2-aminoethylphosphonate (R04920, EC 2.7.8.1). Catalysed by ethanolaminephosphotransferase: 110393974, SELENOI; choline/ethanolamine phosphotransferase: CEPT1.
* trans-3-Hydroxy-L-proline <=> 1-Pyrroline-2-carboxylate. trans-3-Hydroxy-L-proline <=> 1-Pyrroline-2-carboxylate + H2O (R04374, EC 4.2.1.77). Catalysed by trans-L-3-hydroxyproline dehydratase: L3HYPDH (110401546).
* O-1-Alk-1-enyl-2-acyl-sn-glycero-3-phosphoethanolamine <=> 1-Alkyl-2-acylglycerophosphoethanolamine. 1-Alkyl-2-acylglycerophosphoethanolamine + 2 Ferrocytochrome b5 + Oxygen + 2 H+ <=> O-1-Alk-1-enyl-2-acyl-sn-glycero-3-phosphoethanolamine + 2 Ferricytochrome b5 + 2 H2O (R04571, EC 1.14.19.77). Catalysed by plasmanylethanolamine desaturase: 110408011.
* O-1-Alk-1-enyl-2-acyl-sn-glycero-3-phosphoethanolamine <=> 1-Alkenyl-2-acylglycerol. O-1-Alk-1-enyl-2-acyl-sn-glycero-3-phosphoethanolamine + CMP <=> 1-Alkenyl-2-acylglycerol + CDP-ethanolamine (R07384, EC 2.7.8.1). Catalysed by ethanolaminephosphotransferase: 110393974, SELENOI; choline/ethanolamine phosphotransferase: CEPT1.
* O-1-Alk-1-enyl-2-acyl-sn-glycero-3-phosphoethanolamine <=> 2-Acyl-1-(1-alkenyl)-sn-glycero-3-phosphate. O-1-Alk-1-enyl-2-acyl-sn-glycero-3-phosphoethanolamine + H2O <=> 2-Acyl-1-(1-alkenyl)-sn-glycero-3-phosphate + Ethanolamine (R07385, EC 3.1.4.4). Catalysed by phospholipase D1/2: PLD1; phospholipase D3/4: PLD4.
* Phosphatidylinositol-3,4,5-trisphosphate <=> 1-Phosphatidyl-D-myo-inositol 4,5-bisphosphate. Phosphatidylinositol-3,4,5-trisphosphate + H2O <=> 1-Phosphatidyl-D-myo-inositol 4,5-bisphosphate + Orthophosphate (R04513, EC 3.1.3.67). Catalysed by phosphatidylinositol-3,4,5-trisphosphate 3-phosphatase and dual-specificity protein phosphatase PTEN: PTEN.
* Phosphatidylinositol-3,4,5-trisphosphate <=> 1-Phosphatidyl-D-myo-inositol 4,5-bisphosphate. ATP + 1-Phosphatidyl-D-myo-inositol 4,5-bisphosphate <=> ADP + Phosphatidylinositol-3,4,5-trisphosphate (R04545, EC 2.7.1.153). Catalysed by phosphatidylinositol-4,5-bisphosphate 3-kinase catalytic subunit alpha/beta/delta: PIK3CB (110397252), PIK3CA (110398160), PIK3CD (110408755); phosphatidylinositol-4,5-bisphosphate 3-kinase catalytic subunit gamma: PIK3CG (110392374).
* D-Galactosyl-N-acetyl-D-galactosaminyl-(N-acetylneuraminyl)-D-galactosyl-D-glucosylceramide <=> N-Acetyl-D-galactosaminyl-(N-acetylneuraminyl)-D-galactosyl-D-glucosylceramide. D-Galactosyl-N-acetyl-D-galactosaminyl-(N-acetylneuraminyl)-D-galactosyl-D-glucosylceramide + H2O <=> N-Acetyl-D-galactosaminyl-(N-acetylneuraminyl)-D-galactosyl-D-glucosylceramide + D-Galactose (R04633, EC 3.2.1.23). Catalysed by beta-galactosidase: GLB1.
* N-Acetyl-D-galactosaminyl-(N-acetylneuraminyl)-D-galactosyl-D-glucosylceramide <=> GM3. N-Acetyl-D-galactosaminyl-(N-acetylneuraminyl)-D-galactosyl-D-glucosylceramide + H2O <=> GM3 + N-Acetyl-D-galactosamine (R04586, EC 3.2.1.52). Catalysed by hexosaminidase: HEXB, HEXA.
* GM3 <=> Lactosylceramide. Lactosylceramide + N-Acetylneuraminate <=> GM3 + H2O (R03491, EC 3.2.1.18). Catalysed by sialidase-2/3/4: NEU3, NEU4, NEU2.
* 17alpha,21-Dihydroxy-5beta-pregnane-3,11,20-trione <=> Cortisone. 17alpha,21-Dihydroxy-5beta-pregnane-3,11,20-trione + NADP+ <=> Cortisone + NADPH + H+ (R02893, EC 1.3.1.3). Catalysed by 3-oxo-5-beta-steroid 4-dehydrogenase: AKR1D1.
* Dihydrocortisol <=> Cortisol. Dihydrocortisol + NADP+ <=> Cortisol + NADPH + H+ (R02841, EC 1.3.1.3). Catalysed by 3-oxo-5-beta-steroid 4-dehydrogenase: AKR1D1.
* 21-Deoxycortisol <=> 11beta-Hydroxyprogesterone. 21-Deoxycortisol + [Oxidized NADPH---hemoprotein reductase] + H2O <=> 11beta-Hydroxyprogesterone + [Reduced NADPH---hemoprotein reductase] + Oxygen (R04852, EC 1.14.14.19). Catalysed by steroid 17alpha-monooxygenase / 17alpha-hydroxyprogesterone deacetylase: 110399428.
* 5-Hydroxyindoleacetaldehyde <=> 5-Hydroxyindoleacetate. 5-Hydroxyindoleacetaldehyde + NAD+ + H2O <=> 5-Hydroxyindoleacetate + H+ + NADH (R04903, EC 1.2.1.3). Catalysed by aldehyde dehydrogenase (NAD+): ALDH2, ALDH3A2; aldehyde dehydrogenase family 9 member A1: ALDH9A1; aldehyde dehydrogenase family 7 member A1: ALDH7A1.
* 5-Hydroxyindoleacetaldehyde <=> 5-Hydroxyindoleacetate. 5-Hydroxyindoleacetaldehyde + Oxygen + H2O <=> 5-Hydroxyindoleacetate + Hydrogen peroxide (R04904, EC 1.2.3.1). Catalysed by aldehyde oxidase: AOX1.
* 5-Hydroxykynurenamine <=> 4,6-Dihydroxyquinoline. 5-Hydroxykynurenamine + H2O + Oxygen <=> 4,6-Dihydroxyquinoline + Ammonia + Hydrogen peroxide + H2O (R04908, EC 1.4.3.4). Catalysed by monoamine oxidase: 110403719, 110403733.
* 5-Hydroxykynurenamine <=> 5-Hydroxykynurenine. 5-Hydroxykynurenamine + CO2 <=> 5-Hydroxykynurenine (R04909, EC 4.1.1.28). Catalysed by aromatic-L-amino-acid/L-tryptophan decarboxylase: DDC.
* Se-Methyl-L-selenocysteine <=> Methaneselenol. Se-Methyl-L-selenocysteine + H2O <=> Pyruvate + Ammonia + Methaneselenol (R09366, EC 4.4.1.1, 4.4.1.13). Catalysed by kynurenine---oxoglutarate transaminase / cysteine-S-conjugate beta-lyase / glutamine---phenylpyruvate transaminase: KYAT3, KYAT1; cystathionine gamma-lyase: CTH.
* L-Selenocystathionine <=> Selenohomocysteine. L-Selenocystathionine + H2O <=> Selenohomocysteine + Ammonia + Pyruvate (R04941, EC 4.4.1.13). Catalysed by kynurenine---oxoglutarate transaminase / cysteine-S-conjugate beta-lyase / glutamine---phenylpyruvate transaminase: KYAT3, KYAT1.
* Selenohomocysteine <=> L-Selenomethionine. Selenohomocysteine + 5-Methyltetrahydropteroyltri-L-glutamate <=> L-Selenomethionine + Tetrahydropteroyltri-L-glutamate (R09365, EC 2.1.1.13). Catalysed by 5-methyltetrahydrofolate--homocysteine methyltransferase: MTR.
* L-Selenomethionine <=> Methaneselenol. L-Selenomethionine + H2O <=> Methaneselenol + Ammonia + 2-Oxobutanoate (R04770, EC 4.4.1.1). Catalysed by cystathionine gamma-lyase: CTH.
* L-Selenomethionine <=> Selenomethionyl-tRNA(Met). ATP + L-Selenomethionine + tRNA(Met) <=> AMP + Diphosphate + Selenomethionyl-tRNA(Met) (R04773, EC 6.1.1.10). Catalysed by methionyl-tRNA synthetase: MARS1 (110402722), MARS2 (110403326).
* D-Urobilinogen <=> Bilirubin beta-diglucuronide. Bilirubin beta-diglucuronide + 2 H2O + 3 Reduced acceptor <=> D-Urobilinogen + 2 D-Glucuronate + 3 Acceptor (R04979, EC 3.2.1.31). Catalysed by beta-glucuronidase: GUSB.
* GA1 <=> GA2. GA1 + H2O <=> GA2 + D-Galactose (R05112, EC 3.2.1.23). Catalysed by beta-galactosidase: GLB1.
* GA2 <=> Lactosylceramide. GA2 + H2O <=> Lactosylceramide + N-Acetyl-D-galactosamine (R03492, EC 3.2.1.52). Catalysed by hexosaminidase: HEXB, HEXA.
* trans-3-Chloroacrylic acid <=> trans-3-Chloroallyl aldehyde. trans-3-Chloroallyl aldehyde + H2O <=> trans-3-Chloroacrylic acid + 2 H+ (R05237, EC 1.2.1.3). Catalysed by aldehyde dehydrogenase (NAD+): ALDH2, ALDH3A2.
* trans-3-Chloroallyl aldehyde <=> trans-3-Chloro-2-propene-1-ol. trans-3-Chloro-2-propene-1-ol + NAD+ <=> trans-3-Chloroallyl aldehyde + NADH + H+ (R05233, EC 1.1.1.1). Catalysed by S-(hydroxymethyl)glutathione dehydrogenase / alcohol dehydrogenase: 110397269.
* cis-3-Chloroacrylic acid <=> cis-3-Chloroallyl aldehyde. cis-3-Chloroallyl aldehyde + H2O <=> cis-3-Chloroacrylic acid + 2 H+ (R05238, EC 1.2.1.3). Catalysed by aldehyde dehydrogenase (NAD+): ALDH2, ALDH3A2.
* cis-3-Chloroallyl aldehyde <=> cis-3-Chloro-2-propene-1-ol. cis-3-Chloro-2-propene-1-ol + NAD+ <=> cis-3-Chloroallyl aldehyde + NADH + H+ (R05234, EC 1.1.1.1). Catalysed by S-(hydroxymethyl)glutathione dehydrogenase / alcohol dehydrogenase: 110397269.
* Chloroacetic acid <=> Chloroacetaldehyde. Chloroacetaldehyde + NAD+ + H2O <=> Chloroacetic acid + NADH + H+ (R05286, EC 1.2.1.3). Catalysed by aldehyde dehydrogenase (NAD+): ALDH2, ALDH3A2.
* cis-2-Chloro-4-carboxymethylenebut-2-en-1,4-olide <=> 2-Chloromaleylacetate. cis-2-Chloro-4-carboxymethylenebut-2-en-1,4-olide + H2O <=> 2-Chloromaleylacetate (R05511, EC 3.1.1.45). Catalysed by carboxymethylenebutenolidase: CMBL, 110394874.
